KBase model GCF_000014825.1: Valine, leucine and isoleucine biosynthesis
Organism: Rhodopseudomonas palustris BisA53
9 reactions and 8 genes.
The model file names no subsystems; reactions are grouped by the subsystem or pathway that their identifiers have in BiGG, VMH, KEGG or MetaCyc, so a group may be only a fragment of its pathway.

1. (S)-2-Aceto-2-hydroxybutanoate:NADP+ oxidoreductase (isomerizing), EC 1.1.1.86, 5.4.99.3
   2-Aceto-2-hydroxybutanoate ⇌ (R)-3-Hydroxy-3-methyl-2-oxopentanoate  (cytosol)
   Genes: RPE_RS11005

2. (R)-2,3-Dihydroxy-3-methylpentanoate:NADP+ oxidoreductase (isomerizing), EC 1.1.1.86
   NADP + 2,3-Dihydroxy-3-methylvalerate ⇌ NADPH + H+ + (R)-3-Hydroxy-3-methyl-2-oxopentanoate  (cytosol)
   Genes: RPE_RS11005

3. L-Valine:pyruvate aminotransferase, EC 2.6.1.66
   Pyruvate + L-Valine ⇌ L-Alanine + 3-Methyl-2-oxobutanoate  (cytosol)
   Genes: RPE_RS14970

4. acetyl-CoA:3-methyl-2-oxobutanoate C-acetyltransferase (thioester-hydrolysing, carboxymethyl-forming), EC 2.3.3.13, 4.1.3.12
   H2O + Acetyl-CoA + 3-Methyl-2-oxobutanoate → CoA + H+ + 2-Isopropylmalate  (cytosol)
   Genes: RPE_RS11075

5. 2-Isopropylmalate hydro-lyase, EC 4.2.1.33
   2-Isopropylmalate ⇌ H2O + 2-Isopropylmaleate  (cytosol)
   Genes: RPE_RS01700 or RPE_RS01665 or (RPE_RS01700 and RPE_RS01665)

6. 3-Isopropylmalate hydro-lyase, EC 4.2.1.33
   3-Isopropylmalate ⇌ H2O + 2-Isopropylmaleate  (cytosol)
   Genes: RPE_RS01700 or RPE_RS01665 or (RPE_RS01700 and RPE_RS01665)

7. 3-Isopropylmalate:NAD+ oxidoreductase, EC 1.1.1.85
   NAD + 3-Isopropylmalate ⇌ NADH + H+ + 2-isopropyl-3-oxosuccinate  (cytosol)
   Genes: RPE_RS02405

8. (R)-2,3-Dihydroxy-3-methylpentanoate hydro-lyase, EC 4.2.1.9
   2,3-Dihydroxy-3-methylvalerate → H2O + 3MOP  (cytosol)
   Genes: RPE_RS21815 and RPE_RS11345

9. (R)-2,3-Dihydroxy-3-methylbutanoate:NADP+ oxidoreductase (isomerizing), EC 1.1.1.86
   NADP + 2,3-Dihydroxy-isovalerate ⇌ NADPH + H+ + 2-Oxo-3-hydroxyisovalerate  (cytosol)
   Genes: RPE_RS11005

Genes: RPE_RS11075, RPE_RS11005, RPE_RS14970, RPE_RS01700, RPE_RS01665, RPE_RS02405, RPE_RS21815, RPE_RS11345